L-citrulline biosynthesis in Coprococcus comes ATCC 27758
Subsystem of Generated by homology with MetaCyc database (JunGeng/Microbiota-D3), a genome-scale metabolic model of Coprococcus comes ATCC 27758. It holds 4 reactions and 4 genes.

- L-glutamine + H2O => ammonium + L-glutamate in the system. glutaminase;glutaminase B (EC 3.5.1.38, 3.5.1.2), encoded by glsA.
- ATP + L-glutamate => ADP + gamma-L-glutamyl 5-phosphate in the system. glutamate 5-kinase;gamma-glutamyl kinase (EC 2.7.2.11), encoded by proB.
- gamma-L-glutamyl 5-phosphate + NADPH + H+ => L-glutamate-5-semialdehyde + NADP+ + phosphate in the system. glutamate-5-semialdehyde dehydrogenase;gamma-glutamyl phosphate reductase (EC 1.2.1.41), encoded by WP_147574809.1.
- carbamoyl phosphate + L-ornithine <=> L-citrulline + H+ + phosphate in the system. L-ornithine carbamoyltransferase;ornithine carbamoyltransferase, catabolic (EC 2.1.3.3), encoded by argF.